# Peptidoglycan biosynthesis - Anaeromyxobacter dehalogenans 2CP-C
KEGG pathway ade00550
Organism: Anaeromyxobacter dehalogenans 2CP-C (Prokaryotes > Bacteria > Myxococcota > Anaeromyxobacter)
Derived from the reference map by orthology, which does not show that the pathway is active here.
Class: Metabolism > Glycan biosynthesis and metabolism

Peptidoglycan is a macromolecule made of long aminosugar strands cross-linked by short peptides. It forms the cell wall in bacteria surrounding the cytoplasmic membrane. The glycan strands are typically comprised of repeating N-acetylglucosamine (GlcNAc) and N-acetylmuramic acid (MurNAc) disaccharides. Each MurNAc is linked to a peptide of three to five amino acid residues. Disaccharide subunits are first assembled on the cytoplasmic side of the bacterial membrane on a polyisoprenoid anchor (lipid I and II). Polymerization of disaccharide subunits by transglycosylases and cross-linking of glycan strands by transpeptidases occur on the other side of the membrane. Bacterial cell wall biosynthesis inhibitors form a major class of antibiotics.

Reactions:
  UDP-N-acetyl-alpha-D-glucosamine => UDP-N-acetyl-3-(1-carboxyvinyl)-D-glucosamine. Phosphoenolpyruvate + UDP-N-acetyl-alpha-D-glucosamine <=> UDP-N-acetyl-3-(1-carboxyvinyl)-D-glucosamine + Orthophosphate (R00660, EC 2.5.1.7). Catalysed by UDP-N-acetylglucosamine 1-carboxyvinyltransferase: Adeh_0364.
  UDP-N-acetyl-3-(1-carboxyvinyl)-D-glucosamine => UDP-N-acetylmuramate. UDP-N-acetylmuramate + NAD+ <=> UDP-N-acetyl-3-(1-carboxyvinyl)-D-glucosamine + NADH + H+ (R03191, EC 1.3.1.98). Catalysed by UDP-N-acetylmuramate dehydrogenase: Adeh_3773.
  UDP-N-acetylmuramate => UDP-N-acetylmuramoyl-L-alanine. ATP + UDP-N-acetylmuramate + L-Alanine <=> ADP + Orthophosphate + UDP-N-acetylmuramoyl-L-alanine (R03193, EC 6.3.2.8). Catalysed by UDP-N-acetylmuramate--alanine ligase: Adeh_3772.
  UDP-N-acetylmuramoyl-L-alanine => UDP-N-acetylmuramoyl-L-alanyl-D-glutamate. ATP + UDP-N-acetylmuramoyl-L-alanine + D-Glutamate <=> ADP + Orthophosphate + UDP-N-acetylmuramoyl-L-alanyl-D-glutamate (R02783, EC 6.3.2.9). Catalysed by UDP-N-acetylmuramoylalanine--D-glutamate ligase: Adeh_3769.
  UDP-N-acetylmuramoyl-L-alanyl-gamma-D-glutamyl-L-lysine + D-Alanyl-D-alanine => UDPMurNAc(oyl-L-Ala-D-gamma-Glu-L-Lys-D-Ala-D-Ala). ATP + UDP-N-acetylmuramoyl-L-alanyl-gamma-D-glutamyl-L-lysine + D-Alanyl-D-alanine <=> ADP + Orthophosphate + UDPMurNAc(oyl-L-Ala-D-gamma-Glu-L-Lys-D-Ala-D-Ala) (R04573, EC 6.3.2.10). Catalysed by UDP-N-acetylmuramoyl-tripeptide--D-alanyl-D-alanine ligase: Adeh_3767.
  UDPMurNAc(oyl-L-Ala-D-gamma-Glu-L-Lys-D-Ala-D-Ala) + di-trans,poly-cis-Undecaprenyl phosphate => MurAc(oyl-L-Ala-D-gamma-Glu-L-Lys-D-Ala-D-Ala)-diphospho-undecaprenol. UDPMurNAc(oyl-L-Ala-D-gamma-Glu-L-Lys-D-Ala-D-Ala) + di-trans,poly-cis-Undecaprenyl phosphate <=> UMP + MurAc(oyl-L-Ala-D-gamma-Glu-L-Lys-D-Ala-D-Ala)-diphospho-undecaprenol (R05629, EC 2.7.8.13). Catalysed by phospho-N-acetylmuramoyl-pentapeptide-transferase: Adeh_3768.
  MurAc(oyl-L-Ala-D-gamma-Glu-L-Lys-D-Ala-D-Ala)-diphospho-undecaprenol => Undecaprenyl-diphospho-N-acetylmuramoyl-(N-acetylglucosamine)-L-alanyl-gamma-D-glutamyl-L-lysyl-D-alanyl-D-alanine. MurAc(oyl-L-Ala-D-gamma-Glu-L-Lys-D-Ala-D-Ala)-diphospho-undecaprenol + UDP-N-acetyl-alpha-D-glucosamine <=> Undecaprenyl-diphospho-N-acetylmuramoyl-(N-acetylglucosamine)-L-alanyl-gamma-D-glutamyl-L-lysyl-D-alanyl-D-alanine + UDP (R05662, EC 2.4.1.227). Catalysed by UDP-N-acetylglucosamine--N-acetylmuramyl-(pentapeptide) pyrophosphoryl-undecaprenol N-acetylglucosamine transferase: Adeh_3771.
  UDP-N-acetylmuramoyl-L-alanyl-D-glutamate => UDP-N-acetylmuramoyl-L-alanyl-gamma-D-glutamyl-meso-2,6-diaminopimelate. ATP + UDP-N-acetylmuramoyl-L-alanyl-D-glutamate + meso-2,6-Diaminoheptanedioate <=> ADP + Orthophosphate + UDP-N-acetylmuramoyl-L-alanyl-gamma-D-glutamyl-meso-2,6-diaminopimelate (R02788, EC 6.3.2.13). Catalysed by UDP-N-acetylmuramoyl-L-alanyl-D-glutamate--2,6-diaminopimelate ligase: Adeh_3766.
  UDP-N-acetylmuramoyl-L-alanyl-gamma-D-glutamyl-meso-2,6-diaminopimelate + D-Alanyl-D-alanine => UDP-N-acetylmuramoyl-L-alanyl-D-glutamyl-6-carboxy-L-lysyl-D-alanyl-D-alanine. ATP + UDP-N-acetylmuramoyl-L-alanyl-gamma-D-glutamyl-meso-2,6-diaminopimelate + D-Alanyl-D-alanine <=> ADP + Orthophosphate + UDP-N-acetylmuramoyl-L-alanyl-D-glutamyl-6-carboxy-L-lysyl-D-alanyl-D-alanine (R04617, EC 6.3.2.10). Catalysed by UDP-N-acetylmuramoyl-tripeptide--D-alanyl-D-alanine ligase: Adeh_3767.
  UDP-N-acetylmuramoyl-L-alanyl-D-glutamyl-6-carboxy-L-lysyl-D-alanyl-D-alanine + di-trans,poly-cis-Undecaprenyl phosphate => Undecaprenyl-diphospho-N-acetylmuramoyl-L-alanyl-D-glutamyl-meso-2,6-diaminopimeloyl-D-alanyl-D-alanine. UDP-N-acetylmuramoyl-L-alanyl-D-glutamyl-6-carboxy-L-lysyl-D-alanyl-D-alanine + di-trans,poly-cis-Undecaprenyl phosphate <=> UMP + Undecaprenyl-diphospho-N-acetylmuramoyl-L-alanyl-D-glutamyl-meso-2,6-diaminopimeloyl-D-alanyl-D-alanine (R05630, EC 2.7.8.13). Catalysed by phospho-N-acetylmuramoyl-pentapeptide-transferase: Adeh_3768.
  Undecaprenyl-diphospho-N-acetylmuramoyl-L-alanyl-D-glutamyl-meso-2,6-diaminopimeloyl-D-alanyl-D-alanine => Undecaprenyl-diphospho-N-acetylmuramoyl-(N-acetylglucosamine)-L-alanyl-D-glutamyl-meso-2,6-diaminopimeloyl-D-alanyl-D-alanine. Undecaprenyl-diphospho-N-acetylmuramoyl-L-alanyl-D-glutamyl-meso-2,6-diaminopimeloyl-D-alanyl-D-alanine + UDP-N-acetyl-alpha-D-glucosamine <=> Undecaprenyl-diphospho-N-acetylmuramoyl-(N-acetylglucosamine)-L-alanyl-D-glutamyl-meso-2,6-diaminopimeloyl-D-alanyl-D-alanine + UDP (R05032, EC 2.4.1.227). Catalysed by UDP-N-acetylglucosamine--N-acetylmuramyl-(pentapeptide) pyrophosphoryl-undecaprenol N-acetylglucosamine transferase: Adeh_3771.
  UDP-N-acetyl-3-(1-carboxyvinyl)-D-glucosamine => UDP-N-acetylmuramate. UDP-N-acetylmuramate + NADP+ <=> UDP-N-acetyl-3-(1-carboxyvinyl)-D-glucosamine + NADPH + H+ (R03192, EC 1.3.1.98). Catalysed by UDP-N-acetylmuramate dehydrogenase: Adeh_3773.
  D-Alanine <=> D-Alanyl-D-alanine. ATP + 2 D-Alanine <=> ADP + Orthophosphate + D-Alanyl-D-alanine (R01150, EC 6.3.2.4). Catalysed by D-alanine-D-alanine ligase: Adeh_2449, Adeh_3774.
  trans,trans-Farnesyl diphosphate => di-trans,poly-cis-Undecaprenyl diphosphate. trans,trans-Farnesyl diphosphate + 8 Isopentenyl diphosphate <=> di-trans,poly-cis-Undecaprenyl diphosphate + 8 Diphosphate (R06447, EC 2.5.1.31). Catalysed by undecaprenyl diphosphate synthase: Adeh_3585.
  di-trans,poly-cis-Undecaprenyl diphosphate => di-trans,poly-cis-Undecaprenyl phosphate. di-trans,poly-cis-Undecaprenyl diphosphate + H2O <=> di-trans,poly-cis-Undecaprenyl phosphate + Orthophosphate (R05627, EC 3.6.1.27). Catalysed by undecaprenyl-diphosphatase: Adeh_0157.

Other genes on the map:
  Adeh_1953: glycosyl transferase, family 51 [K03814; EC 2.4.99.28]
  Adeh_0057: Penicillin-binding protein 1A [K05366; EC 2.4.99.28, 3.4.16.4]
  Adeh_3339: Penicillin-binding protein 1A [K05366; EC 2.4.99.28, 3.4.16.4]
  Adeh_2036: glycosyl transferase, family 51 / Penicillin-binding protein, transpeptidase [K05367; EC 2.4.99.28]
  Adeh_3770: Cell cycle protein [K03588; EC 2.4.99.28]
  Adeh_2497: cell elongation-specific peptidoglycan biosynthesis regulator RodA [K05837; EC 2.4.99.28]
  Adeh_2498: peptidoglycan glycosyltransferase [K05515; EC 3.4.16.4]
  Adeh_3765: peptidoglycan glycosyltransferase [K03587; EC 3.4.16.4]
  Adeh_4043: Penicillin-binding protein, transpeptidase [K05364]
  Adeh_3807: D-alanyl-D-alanine carboxypeptidase/D-alanyl-D-alanine-endopeptidase [K07259; EC 3.4.16.4, 3.4.21.-]

Compounds on the reference map, across all species:
UDP-N-acetyl-alpha-D-glucosamine; D-Alanine; trans,trans-Farnesyl diphosphate; UDP-N-acetylmuramoyl-L-alanyl-D-glutamate; D-Alanyl-D-alanine; UDP-N-acetylmuramate; UDP-N-acetylmuramoyl-L-alanine; di-trans,poly-cis-Undecaprenyl diphosphate; UDP-N-acetyl-3-(1-carboxyvinyl)-D-glucosamine; UDPMurNAc(oyl-L-Ala-D-gamma-Glu-L-Lys-D-Ala-D-Ala); MurAc(oyl-L-Ala-D-gamma-Glu-L-Lys-D-Ala-D-Ala)-diphospho-undecaprenol; UDP-N-acetylmuramoyl-L-alanyl-gamma-D-glutamyl-meso-2,6-diaminopimelate; UDP-N-acetylmuramoyl-L-alanyl-D-glutamyl-6-carboxy-L-lysyl-D-alanyl-D-alanine; UDP-N-acetylmuramoyl-L-alanyl-gamma-D-glutamyl-L-lysine; Undecaprenyl-diphospho-N-acetylmuramoyl-(N-acetylglucosamine)-L-alanyl-gamma-D-glutamyl-L-lysyl-D-alanyl-D-alanine; Undecaprenyl-diphospho-N-acetylmuramoyl-(N-acetylglucosamine)-L-alanyl-D-isoglutaminyl-L-lysyl-D-alanyl-D-alanine; Undecaprenyl-diphospho-N-acetylmuramoyl-(N-acetylglucosamine)-L-alanyl-D-isoglutaminyl-L-lysyl-(glycyl)5-D-alanyl-D-alanine; Crosslinked peptidoglycan; Undecaprenyl-diphospho-N-acetylmuramoyl-L-alanyl-D-glutamyl-meso-2,6-diaminopimeloyl-D-alanyl-D-alanine; Undecaprenyl-diphospho-N-acetylmuramoyl-(N-acetylglucosamine)-L-alanyl-D-glutamyl-meso-2,6-diaminopimeloyl-D-alanyl-D-alanine; Undecaprenyl-diphospho-N-acetylmuramoyl-(N-acetylglucosamine)-L-alanyl-D-isoglutaminyl-L-lysyl-(glycyl)-D-alanyl-D-alanine; Undecaprenyl-diphospho-N-acetylmuramoyl-(N-acetylglucosamine)-L-alanyl-D-isoglutaminyl-L-lysyl-(glycyl)3-D-alanyl-D-alanine; Undecaprenyl-diphospho-N-acetylmuramoyl-(N-acetylglucosamine)-L-alanyl-gamma-D-glutamyl-L-lysyl-(L-alanyl-L-alanyl)-D-alanyl-D-alanine; Undecaprenyl-diphospho-N-acetylmuramoyl-(N-acetylglucosamine)-L-alanyl-gamma-D-glutamyl-L-lysyl-(L-alanyl)-D-alanyl-D-alanine; di-trans,poly-cis-Undecaprenyl phosphate; di-trans,poly-cis-Undecaprenol; UDP-N-acetyl-alpha-D-muramoyl-L-alanyl-L-glutamate

Related pathways:
  D-Amino acid metabolism; Amino sugar and nucleotide sugar metabolism; Terpenoid backbone biosynthesis
